Model Exported from COBRA Toolbox (SBRCNottingham/CnecatorGSM): genome-scale metabolic model of Cupriavidus necator H16
File iCN1361_f26.xml in the GitHub repository SBRCNottingham/CnecatorGSM.

The model has 506 reactions, 500 metabolites and 556 genes. Metabolites by compartment: cytosol 498, periplasm 1, extracellular space 1.
The model file names no subsystems; reactions are grouped by the subsystem or pathway that their identifiers have in BiGG, VMH, KEGG or MetaCyc, so a group may be only a fragment of its pathway.

Subsystems (reactions, genes):
- Reactions with no subsystem: 114, 110
- Glycerophospholipid metabolism: 32, 9
- Cofactor and Prosthetic Group Biosynthesis: 27, 25
- superpathway of fatty acid biosynthesis II (plant): 23, 39
- Purine metabolism: 17, 19
- Glycine, serine and threonine metabolism: 14, 13
- Exchange and demand reactions: 14, 0
- Phenylalanine, tyrosine and tryptophan biosynthesis: 11, 16
- Fatty acid biosynthesis: 11, 38
- Pentose phosphate pathway: 10, 17
- Purine and Pyrimidine Biosynthesis: 9, 9
- Nucleotide Salvage Pathway: 8, 8
- palmitoleate biosynthesis I (from (5Z)-dodec-5-enoate): 8, 7
- Histidine metabolism: 8, 10
- Glycolysis / Gluconeogenesis: 6, 16
- Threonine and Lysine Metabolism: 6, 8
- superpathway of phospholipid biosynthesis I (bacteria): 6, 0
- Nucleotides: 6, 8
- Arginine and proline metabolism: 6, 14
- Pyrimidine metabolism: 5, 11
- Valine, leucine, and isoleucine metabolism: 5, 16
- Porphyrin and chlorophyll metabolism: 5, 7
- Lipopolysaccharide Biosynthesis / Recycling: 5, 4
- Riboflavin metabolism: 5, 6
- Alternate Carbon Metabolism: 5, 8
- Tyrosine, Tryptophan, and Phenylalanine Metabolism: 5, 5
- Pyruvate metabolism: 5, 21
- Biosynthesis of steroids: 4, 3
- Pantothenate and CoA biosynthesis: 4, 10
- Cell Envelope Biosynthesis: 4, 35
- One carbon pool by folate: 4, 4
- Citric Acid Cycle: 4, 13
- Thiamine metabolism: 4, 2
- Transport: 4, 25
- Tryptophan metabolism: 3, 27
- Glyoxylate and dicarboxylate metabolism: 3, 6
- cis-vaccenate biosynthesis: 3, 26
- superpathway of unsaturated fatty acids biosynthesis (E. coli): 3, 5
- NAD Biosynthesis: 3, 13
- Citrate cycle (TCA cycle): 3, 8
- Alanine and Aspartate Metabolism: 3, 5
- Terpenoid backbone biosynthesis: 3, 3
- Amino sugar and nucleotide sugar metabolism: 2, 1
- 2-oxoglutarate decarboxylation to succinyl-CoA: 2, 5
- Methionine Metabolism: 2, 3
- Valine, leucine and isoleucine biosynthesis: 2, 3
- Carbon fixation: 2, 6
- Amino acids and related molecules: 2, 2
- Nicotinate and nicotinamide metabolism: 2, 1
- Glycolysis / Gluconeogenesis;Carbon fixation: 2, 4
- Lysine biosynthesis: 2, 1
- Valine, leucine and isoleucine degradation;Valine, leucine and isoleucine biosynthesis: 2, 1
- Lipopolysaccharide biosynthesis: 2, 3
- CoA Biosynthesis: 2, 2
- adenosylcobalamin biosynthesis II (aerobic): 2, 2
- Cysteine metabolism;Sulfur metabolism: 1, 1
- Folate Metabolism: 1, 0
- Glyoxylate metabolism;Pyruvate metabolism: 1, 1
- Cofactor and Prosthetic Group Biosynthesis, Pantothenate and CoA Biosynthesis: 1, 1
- Peptidoglycan biosynthesis: 1, 1
- thiazole component of thiamine diphosphate biosynthesis I: 1, 4
- Butanoate metabolism: 1, 2
- UREA CYCLE: 1, 3
- Arginine and proline metabolism;Urea cycle and metabolism of amino groups: 1, 1
- Glutamate metabolism;Nitrogen metabolism: 1, 3
- Cysteine and methionine metabolism: 1, 2
- Stickland Reaction: 1, 1
- L-lysine biosynthesis I: 1, 4
- Glutamate metabolism: 1, 2
- Alanine, aspartate and glutamate metabolism: 1, 4
- superpathway of chorismate metabolism: 1, 0
- Pentose phosphate pathway;Carbon fixation: 1, 3
- Phosphate and sulfur: 1, 2
- oxygenic photosynthesis: 1, 2
- beta-Alanine metabolism: 1, 1
- Phenylalanine metabolism: 1, 3
- Starch and sucrose metabolism: 1, 1
- Amino Acid Metabolism: 1, 1
- Folate biosynthesis: 1, 0
- Glutathione metabolism: 1, 1
- Glutamate metabolism;Nitrogen metabolism;Arginine and proline metabolism: 1, 1
- Membrane Lipid Metabolism: 1, 1
- Cofactor biosynthesis: Riboflavin biosynthesis: 1, 1
- L-ornithine biosynthesis II: 1, 7
- superpathway of pyridoxal 5'-phosphate biosynthesis and salvage: 1, 3
- Central Metabolism: 1, 4
- glycerol-3-phosphate to cytochrome bo oxidase electron transfer: 1, 2
- Ubiquinone and other terpenoid-quinone biosynthesis: 1, 0
- Pyrimidine synthesis: 1, 1
- Glycine and Serine Metabolism: 1, 1
- NAD Metabolism: 1, 1
- peptidoglycan biosynthesis III (mycobacteria): 1, 1
- Glycine, serine and threonine metabolism;Lysine biosynthesis: 1, 1
- Biomass and maintenance functions: 1, 0
- ubiquinol-7 biosynthesis (prokaryotic): 1, 1
- Purine catabolism: 1, 1
- thiazole biosynthesis I (facultative anaerobic bacteria): 1, 0
- Vitamin B6 metabolism: 1, 1
- Tetrahydrobiopterin: 1, 2
- polyhydroxybutanoate biosynthesis: 1, 2
- TCA cycle;CO2 fixation: 1, 2
- Coenzymes and prosthetic groups: 1, 1
- COA SYNTHESIS: 1, 1
- thiamine diphosphate biosynthesis I (E. coli): 1, 1
- superpathway of fatty acid biosynthesis initiation (E. coli): 1, 1
- Glycolysis / Gluconeogenesis;Alanine and aspartate metabolism: 1, 5
- assimilatory sulfate reduction III: 1, 1

Biomass reaction Biomass: 3.0099e-05 M CLPN C15 + 0.000341529 M PE C12 + 0.20295 L-asparagine + 0.1494 UTP + 0.0177326 pyridoxine + 30.2922 ATP + 0.0123042 M PE C16 + 0.1996 CTP + 0.0044 L-tryptophan + 0.00661778 FMN + 0.2508 L-arginine + 0.10395 L-lysine + 24.8821 H2O + 0.00392926 coenzyme A + 0.62425 glycine + 0.00124054 M CLPN C16 + 0.00452884 NAD+ + 0.06325 L-cysteine + 0.2816 L-glutamate + 6.65964e-05 M CLPN C18 + 0.12265 L-histidine + 0.15 GTP + 0.000202424 M PG C18 + 0.000322634 M PE C17 1 + 0.0067657 5,6,7,8-tetrahydrofolate + 0.017484 dATP + 0.2816 L-glutamine + 0.54835 L-proline + 0.2871 L-leucine + 0.0134366 α-D-Kdo-(2→4)-α-D-Kdo-(2→6)-lipid A + 0.20295 L-aspartate + 9.85277e-05 M PG C17 1 + 3.2503e-05 M CLPN C17 1 + 0.00169566 M PG C18 1 + 0.4202 L-threonine + 0.37785 L-valine + 2.77001e-05 M CLPN C17 + 0.00710412 thiamine diphosphate + 0.000298235 M PE C15 + 8.39983e-05 M PG C17 + 0.00382881 FAD + 0.00209218 M CLPN C14 + 0.00412598 M Ubiquinones + 0.0055441 M PE C18 1 + 0.032674 dGTP + 0.1683 L-isoleucine + 0.0207076 M PE C14 + 0.2365 L-phenylalanine + 0.0538688 M CARBS + 0.00258869 M PG C16 1 + 0.0062919 M PG C14 + 0.0218342 M PEPTIDOGLYCAN + 0.017484 dTTP + 0.000661707 M PE C18 + 9.079e-05 M PG C15 + 0.032674 dCTP + 0.00488218 protoheme + 0.000274995 M PE C17 + 0.23155 L-serine + 0.66605 L-alanine + 0.000856175 M CLPN C16 1 + 0.1221 L-tyrosine + 0.00849072 M PE C16 1 + 0.000558044 M CLPN C18 1 + 0.08745 L-methionine + 0.00375228 M PG C16 + 3.45927e-05 M CLPN C12 + 0.000103321 M PG C12 + 0.00405194 NADP+ => 30.166 phosphate + 0.752552 diphosphate + 30.166 ADP + 30.166 H+